Alkaliphilus_0 (cgj-tang/MAMBO_MCMC_run): Thiamine metabolism
Organism: Alkaliphilus metalliredigens QYMF
7 reactions and 8 genes.
The model file names no subsystems; reactions are grouped by the subsystem or pathway that their identifiers have in BiGG, VMH, KEGG or MetaCyc, so a group may be only a fragment of its pathway.

1. ATP thiamine diphosphotransferase (rxn00440_c0), EC 2.7.6.2
   ATP + Thiamin <=> AMP + TPP + H+  (cytosol_0)
   Genes: (fig|293826.6.peg.2872) or (fig|293826.6.peg.2874)

2. Thiamin hydrolase (rxn01537_c0), EC 3.5.99.2
   H2O + Thiamin => H+ + Toxopyrimidine + 4-Methyl-5--2-hydroxyethyl-thiazole  (cytosol_0)
   Genes: fig|293826.6.peg.4304

3. ATP:4-amino-5-hydroxymethyl-2-methylpyrimidine 5-phosphotransferase (rxn02484_c0), EC 2.7.1.49
   ATP + Toxopyrimidine <=> ADP + H+ + 4-Amino-5-phosphomethyl-2-methylpyrimidine  (cytosol_0)
   Genes: fig|293826.6.peg.1298

4. ATP:4-amino-2-methyl-5-phosphomethylpyrimidine phosphotransferase (rxn03108_c0), EC 2.7.4.7
   ATP + H+ + 4-Amino-5-phosphomethyl-2-methylpyrimidine <=> ADP + 4-Amino-2-methyl-5-diphosphomethylpyrimidine  (cytosol_0)
   Genes: fig|293826.6.peg.1298

5. 2 methyl 4 amino 5 hydroxymethylpyrimidine diphosphate 4 methyl 5 2 phosphoethyl thiazole 2 methyl 4 aminopyridine 5 methenyltransferase (rxn02305_c0), EC 2.5.1.3
   4-Methyl-5--2-phosphoethyl-thiazole + 4-Amino-2-methyl-5-diphosphomethylpyrimidine <=> PPi + Thiamine phosphate  (cytosol_0)
   Genes: (fig|293826.6.peg.1296) or (fig|293826.6.peg.1294)

6. ATP:4-methyl-5-(2-hydroxyethyl)-thiazole 2-phosphotransferase (rxn03075_c0), EC 2.7.1.50
   ATP + 4-Methyl-5--2-hydroxyethyl-thiazole <=> ADP + H+ + 4-Methyl-5--2-phosphoethyl-thiazole  (cytosol_0)
   Genes: fig|293826.6.peg.1297

7. 1-Deoxy-D-xylulose-5-phosphate pyruvate-lyase (carboxylating) (rxn03909_c0), EC 2.2.1.7
   Pyruvate + H+ + Glyceraldehyde3-phosphate => CO2 + 1-deoxy-D-xylulose5-phosphate  (cytosol_0)
   Genes: fig|293826.6.peg.2607